One subsystem of Path2Models BMID000000140344, a genome-scale metabolic model of Anaplasma phagocytophilum (strain HZ): 55 reactions and 58 genes.
The model assigns no subsystems; reactions are grouped by the KEGG pathway of their KEGG reaction, so a group may be only a fragment of its pathway. Arrows are two-way because the pipeline did not curate directions.

1. ATP:D-ribose-5-phosphate diphosphotransferase, EC 2.7.6.1
   H(+) + AMP + 5-phosphoribosyl diphosphate <=> ATP + D-ribose 5-phosphate  (intracellular)
   Genes: APH_1112 or MetaCyc_GHPM_1112_MONOMER

2. 5-phosphoribosylamine:diphosphate phospho-alpha-D-ribosyltransferase (glutamate-amidating), EC 2.4.2.14
   H2O + L-glutamine zwitterion + 5-phosphoribosyl diphosphate <=> diphosphate(3-) + 5-phosphonato-D-ribosylaminium(1-) + L-glutamate  (intracellular)
   Genes: APH_1300 or MetaCyc_GHPM_1300_MONOMER

3. Xanthosine-5'-phosphate:L-glutamine amido-ligase (AMP-forming), EC 6.3.4.1, 6.3.5.2
   H2O + 5'-xanthylate(2-) + ATP + L-glutamine zwitterion <=> 2 H(+) + diphosphate(3-) + GMP(3-) + AMP + L-glutamate  (intracellular)
   Genes: APH_1233 or MetaCyc_GHPM_1233_MONOMER

4. 5'-Phosphoribosylformylglycinamide:L-glutamine amido-ligase (ADP-forming), EC 6.3.5.3
   H2O + ATP + L-glutamine zwitterion + N(2)-formyl-N(1)-(5-phospho-D-ribosyl)glycinamide(2-) <=> H(+) + 2-(Formamido)-N1-(5-prime-phosphoribosyl)acetamidine + ADP + L-glutamate + phosphate  (intracellular)
   Genes: APH_0213 or APH_0225 or MetaCyc_GHPM_212_MONOMER or MetaCyc_GHPM_224_MONOMER

5. 2-(Formamido)-N1-(5-phosphoribosyl)acetamidine cyclo-ligase (ADP-forming), EC 6.3.3.1
   H(+) + ATP + 2-(Formamido)-N1-(5-prime-phosphoribosyl)acetamidine <=> H(+) + 5-amino-1-(5-phosphonato-D-ribosyl)imidazol-3-ium + ADP + phosphate  (intracellular)
   Genes: APH_0202 or APH_0210 or MetaCyc_GHPM_201_MONOMER or MetaCyc_GHPM_209_MONOMER

6. 5-amino-1-(5-phospho-D-ribosyl)imidazole:carbon-dioxide ligase (ADP-forming), EC 6.3.4.18
   2 H(+) + 5-carboxylatoamino-1-(5-O-phosphonato-D-ribosyl)imidazole(3-) + ADP + phosphate <=> ATP + 5-amino-1-(5-phosphonato-D-ribosyl)imidazol-3-ium + bicarbonate  (intracellular)
   Genes: APH_1119 or MetaCyc_GHPM_1119_MONOMER

7. 1-(5-phospho-D-ribosyl)-5-amino-4-imidazolecarboxylate carboxy-lyase, EC 4.1.1.21
   2 H(+) + 5-amino-1-(5-phosphonato-D-ribosyl)imidazole-4-carboxylate <=> CO(2) + 5-amino-1-(5-phosphonato-D-ribosyl)imidazol-3-ium  (intracellular)
   Genes: MetaCyc_GHPM_1119_MONOMER or MetaCyc_GHPM_1279_MONOMER

8. Xanthosine-5'-phosphate:ammonia ligase (AMP-forming), EC 6.3.4.1, 6.3.5.2
   2 H(+) + diphosphate(3-) + GMP(3-) + AMP <=> NH4(+) + 5'-xanthylate(2-) + ATP  (intracellular)
   Genes: APH_1233 or MetaCyc_GHPM_1233_MONOMER

9. IMP:NAD+ oxidoreductase, EC 1.1.1.205
   H(+) + NADH(2-) + 5'-xanthylate(2-) <=> IMP(2-) + H2O + NAD(+)  (intracellular)
   Genes: APH_0088 or MetaCyc_GHPM_88_MONOMER

10. IMP:L-aspartate ligase (GDP-forming), EC 6.3.4.4
   H(+) + IMP(2-) + L-aspartate(1-) + GTP <=> 2 H(+) + GDP(2-) + N(6)-(1,2-dicarboxylatoethyl)-AMP(4-) + phosphate  (intracellular)
   Genes: APH_0336 or MetaCyc_GHPM_335_MONOMER

11. N6-(1,2-dicarboxyethyl)AMP AMP-lyase (fumarate-forming), EC 4.3.2.2
   AMP + fumarate(2-) <=> N(6)-(1,2-dicarboxylatoethyl)-AMP(4-)  (intracellular)
   Genes: APH_0867 or MetaCyc_GHPM_867_MONOMER

12. 2'-Deoxyguanosine 5'-diphosphate:oxidized-thioredoxin 2'-oxidoreductase, EC 1.17.4.1
   thioredoxin + GDP(2-) <=> thioredoxin disulfide + H2O + dGDP  (intracellular)
   Genes: APH_0331 or APH_0560

13. ATP:dGMP phosphotransferase, EC 2.7.4.12, 2.7.4.8
   dGDP + ADP <=> ATP + dGMP(2-)  (intracellular)
   Genes: APH_0170

14. 2'-Deoxyguanosine 5'-monophosphate phosphohydrolase, EC 3.1.3.2, 3.1.3.31, 3.1.3.5, 3.1.3.6, 3.6.1.11
   H2O + dGMP(2-) <=> 2'-deoxyguanosine + phosphate  (intracellular)
   Genes: APH_0524

15. ATP:deoxyguanosine 5'-phosphotransferase, EC 2.7.1.113, 2.7.1.74
   H(+) + dGMP(2-) + ADP <=> ATP + 2'-deoxyguanosine  (intracellular)
   Genes: APH_0524

16. ATP:dGDP phosphotransferase, EC 2.7.4.6
   H(+) + ATP + dGDP <=> dGTP(3-) + ADP  (intracellular)
   Genes: APH_1217 or MetaCyc_GHPM_1217_MONOMER

17. Deoxyguanosine 5'-triphosphate:DNA deoxynucleotidyltransferase (DNA-directed), EC 2.7.7.7
   diphosphate(3-) + DNA <=> dGTP(3-) + DNA  (intracellular)
   Genes: APH_0001 or APH_0730 or APH_0783 or APH_1003 or APH_1097 or APH_1252 or APH_1348

18. dGTP:pyruvate 2-O-phosphotransferase, EC 2.7.1.40
   pyruvate + dGTP(3-) <=> H(+) + dGDP + phosphoenolpyruvate  (intracellular)
   Genes: APH_1217

19. ATP:pyruvate 2-O-phosphotransferase, EC 2.7.1.40
   pyruvate + ATP <=> H(+) + ADP + phosphoenolpyruvate  (intracellular)
   Genes: APH_1217

20. dATP:pyruvate 2-O-phosphotransferase, EC 2.7.1.40
   pyruvate + dATP <=> H(+) + dADP + phosphoenolpyruvate  (intracellular)
   Genes: APH_1217

21. ATP:dADP phosphotransferase, EC 2.7.4.6
   ATP + dADP <=> dATP + ADP  (intracellular)
   Genes: APH_1217 or MetaCyc_GHPM_1217_MONOMER

22. Deoxyadenosine 5'-triphosphate:DNA deoxynucleotidyltransferase (DNA-directed), EC 2.7.7.7
   diphosphate(3-) + DNA <=> dATP + DNA  (intracellular)
   Genes: APH_0001 or APH_0730 or APH_0783 or APH_1003 or APH_1097 or APH_1252 or APH_1348

23. 2'-Deoxyadenosine 5'-diphosphate:oxidized-thioredoxin 2'-oxidoreductase, EC 1.17.4.1
   thioredoxin + ADP <=> thioredoxin disulfide + H2O + dADP  (intracellular)
   Genes: APH_0331 or APH_0560 or MetaCyc_GHPM_330_MONOMER or MetaCyc_GHPM_560_MONOMER

24. ATP:dAMP phosphotransferase, EC 2.7.4.11, 2.7.4.3
   dADP + ADP <=> ATP + dAMP  (intracellular)
   Genes: APH_0300

25. 2'-Deoxyadenosine 5'-monophosphate phosphohydrolase, EC 3.1.3.5
   H2O + dAMP <=> 2'-deoxyadenosine + phosphate  (intracellular)
   Genes: APH_0524

26. ATP:deoxyadenosine 5'-phosphotransferase, EC 2.7.1.74, 2.7.1.76
   H(+) + dAMP + ADP <=> ATP + 2'-deoxyadenosine  (intracellular)
   Genes: APH_0524

27. GTP:pyruvate 2-O-phosphotransferase, EC 2.7.1.40
   H(+) + pyruvate + GTP <=> H(+) + GDP(2-) + phosphoenolpyruvate  (intracellular)
   Genes: APH_1217

28. ATP:GMP phosphotransferase, EC 2.7.4.8
   H(+) + GMP(3-) + ATP <=> GDP(2-) + ADP  (intracellular)
   Genes: APH_0170 or MetaCyc_GHPM_170_MONOMER

29. polyribonucleotide:phosphate guanylyltransferase, EC 2.7.7.8
   A 3'-phosphopolynucleotide + phosphate <=> GDP(2-) + A 3'-phosphopolynucleotide  (intracellular)
   Genes: APH_0767

30. polyribonucleotide:phosphate adenylyltransferase, EC 2.7.7.8
   A 3'-phosphopolynucleotide + phosphate <=> A 3'-phosphopolynucleotide + ADP  (intracellular)
   Genes: APH_0767

31. ATP:polynucleotide adenylyltransferase, EC 2.7.7.19, 2.7.7.48, 2.7.7.6
   ATP + A 3'-phosphopolynucleotide <=> diphosphate(3-) + A 3'-phosphopolynucleotide  (intracellular)
   Genes: APH_0303 or APH_0514 or APH_1023 or APH_1024

32. GTP:RNA guanylyltransferase (DNA-directed), EC 2.7.7.48, 2.7.7.6
   A 3'-phosphopolynucleotide + GTP <=> diphosphate(3-) + A 3'-phosphopolynucleotide  (intracellular)
   Genes: APH_0303 or APH_0514 or APH_1023 or APH_1024

33. GMP:diphosphate 5-phospho-alpha-D-ribosyltransferase, EC 2.4.2.22, 2.4.2.7, 2.4.2.8
   guanine + 5-phosphoribosyl diphosphate <=> diphosphate(3-) + GMP(3-)  (intracellular)

34. Guanosine 5'-monophosphate phosphohydrolase, EC 3.1.3.1, 3.1.3.2, 3.1.3.25, 3.1.3.31, 3.1.3.5, 3.1.3.6, 3.6.1.11
   guanosine + phosphate <=> GMP(3-) + H2O  (intracellular)
   Genes: APH_0524

35. AMP:diphosphate phospho-D-ribosyltransferase, EC 2.4.2.7, 2.4.2.8
   adenine + 5-phosphoribosyl diphosphate <=> diphosphate(3-) + AMP  (intracellular)

36. ATP:GDP phosphotransferase, EC 2.7.4.6, 2.7.4.8
   H(+) + GTP + ADP <=> ATP + GDP(2-)  (intracellular)
   Genes: APH_1217 or MetaCyc_GHPM_1217_MONOMER

37. GTP phosphohydrolase, EC 3.6.1.15, 3.6.1.3, 3.6.1.5, 3.6.5.-, 3.6.5.1, 3.6.5.2, 3.6.5.3, 3.6.5.4, 3.6.5.5, 3.6.5.6, 3.6.5.n1
   H(+) + H2O + GTP <=> H(+) + GDP(2-) + phosphate  (intracellular)
   Genes: MetaCyc_GHPM_694_MONOMER or MetaCyc_GHPM_277_MONOMER or MetaCyc_GHPM_1032_MONOMER

38. Inosine 5'-monophosphate phosphohydrolase, EC 3.1.3.1, 3.1.3.31, 3.1.3.5
   inosine + phosphate <=> IMP(2-) + H2O  (intracellular)
   Genes: APH_0524

39. IMP 1,2-hydrolase (decyclizing), EC 2.1.2.3, 3.5.4.10
   IMP(2-) + H2O <=> 5-formamido-1-(5-phospho-D-ribosyl)imidazole-4-carboxamide(2-)  (intracellular)
   Genes: APH_1207 or MetaCyc_GHPM_1207_MONOMER

40. 10-Formyltetrahydrofolate:5'-phosphoribosyl-5-amino-4-imidazolecarboxamide formyltransferase, EC 2.1.2.3
   10-formyltetrahydrofolate(2-) + 5-amino-1-(5-phospho-D-ribosyl)imidazole-4-carboxamide(2-) <=> 5-formamido-1-(5-phospho-D-ribosyl)imidazole-4-carboxamide(2-) + (6S)-5,6,7,8-tetrahydrofolate  (intracellular)
   Genes: APH_1207 or APH_0230 or MetaCyc_GHPM_1207_MONOMER

41. 5-formaminoimidazole-4-carboxamide-1-beta-D-ribofuranosyl 5'-monophosphate synthetase, EC 6.3.4.-
   ATP + 5-amino-1-(5-phospho-D-ribosyl)imidazole-4-carboxamide(2-) + formate <=> 5-formamido-1-(5-phospho-D-ribosyl)imidazole-4-carboxamide(2-) + ADP + phosphate  (intracellular)
   Genes: APH_1207

42. 10-Formyltetrahydrofolate:5'-phosphoribosylglycinamide formyltransferase, EC 2.1.2.2
   H(+) + N(2)-formyl-N(1)-(5-phospho-D-ribosyl)glycinamide(2-) + (6S)-5,6,7,8-tetrahydrofolate <=> 10-formyltetrahydrofolate(2-) + N(1)-(5-phospho-D-ribosyl)glycinamide(1-)  (intracellular)
   Genes: APH_0230 or APH_1207 or MetaCyc_GHPM_229_MONOMER

43. 5-Phospho-D-ribosylamine:glycine ligase (ADP-forming), EC 6.3.4.13
   H(+) + N(1)-(5-phospho-D-ribosyl)glycinamide(1-) + ADP + phosphate <=> glycine + ATP + 5-phosphonato-D-ribosylaminium(1-)  (intracellular)
   Genes: APH_1088 or MetaCyc_GHPM_1088_MONOMER

44. Xanthosine 5'-phosphate phosphohydrolase, EC 3.1.3.5
   H2O + 5'-xanthylate(2-) <=> xanthosine + phosphate  (intracellular)
   Genes: APH_0524

45. 1-(5'-Phosphoribosyl)-5-amino-4-(N-succinocarboxamide)-imidazole AMP-lyase, EC 4.3.2.2
   (2S)-2-[5-amino-1-(5-O-phosphonato-beta-D-ribosyl)imidazole-4-carboxamido]succinate <=> 5-amino-1-(5-phospho-D-ribosyl)imidazole-4-carboxamide(2-) + fumarate(2-)  (intracellular)
   Genes: APH_0867 or MetaCyc_GHPM_867_MONOMER

46. 1-(5-Phosphoribosyl)-5-amino-4-carboxyimidazole:L-aspartate ligase (ADP-forming), EC 6.3.2.6
   H(+) + (2S)-2-[5-amino-1-(5-O-phosphonato-beta-D-ribosyl)imidazole-4-carboxamido]succinate + ADP + phosphate <=> ATP + L-aspartate(1-) + 5-amino-1-(5-phosphonato-D-ribosyl)imidazole-4-carboxylate  (intracellular)
   Genes: APH_0119 or MetaCyc_GHPM_119_MONOMER

47. 5-carboxyamino-1-(5-phospho-D-ribosyl)imidazole carboxymutase, EC 5.4.99.18
   5-amino-1-(5-phosphonato-D-ribosyl)imidazole-4-carboxylate <=> 5-carboxylatoamino-1-(5-O-phosphonato-D-ribosyl)imidazole(3-)  (intracellular)
   Genes: APH_1279 or MetaCyc_GHPM_1279_MONOMER

48. ATP:ADP phosphatransferase, EC 2.4.2.12, 2.7.4.6, 3.6.4.10
   ATP + ADP <=> ATP + ADP  (intracellular)
   Genes: APH_1217

49. ATP:AMP phosphotransferase, EC 2.7.4.3
   AMP + ATP <=> 2 ADP  (intracellular)
   Genes: APH_0300 or MetaCyc_GHPM_299_MONOMER

50. ATP:IDP phosphotransferase, EC 2.7.4.6
   H(+) + ATP + IDP <=> ITP(3-) + ADP  (intracellular)
   Genes: APH_1217

51. ATP:dIDP phosphotransferase, EC 2.7.4.6
   dIDP + ATP <=> dITP + ADP  (intracellular)
   Genes: APH_1217

52. ATP:adenosine 5'-phosphotransferase, EC 2.7.1.20, 2.7.1.74
   H(+) + AMP + ADP <=> adenosine + ATP  (intracellular)
   Genes: APH_0524

53. Adenosine 5'-monophosphate phosphohydrolase, EC 3.1.3.1, 3.1.3.2, 3.1.3.31, 3.1.3.5, 3.1.3.6, 3.6.1.11, 3.6.1.5, 3.6.1.9
   adenosine + phosphate <=> AMP + H2O  (intracellular)
   Genes: APH_0524

54. Adenosine:phosphate alpha-D-ribosyltransferase, EC 2.4.2.1, 2.4.2.28
   adenosine + phosphate <=> adenine + alpha-D-ribose 1-phosphate(2-)  (intracellular)

55. guanosine:phosphate alpha-D-ribosyltransferase, EC 2.4.2.1, 2.4.2.15
   guanine + alpha-D-ribose 1-phosphate(2-) <=> guanosine + phosphate  (intracellular)

Genes: APH_1112, MetaCyc_GHPM_1112_MONOMER, APH_0331, APH_0560, APH_1300, MetaCyc_GHPM_1300_MONOMER, APH_1088, MetaCyc_GHPM_1088_MONOMER, APH_0230, APH_1207, MetaCyc_GHPM_229_MONOMER, APH_0202, APH_0210, MetaCyc_GHPM_201_MONOMER, MetaCyc_GHPM_209_MONOMER, MetaCyc_GHPM_1207_MONOMER, APH_0867, MetaCyc_GHPM_867_MONOMER, APH_0119, MetaCyc_GHPM_119_MONOMER, APH_0767, APH_0303, APH_0514, APH_1023, APH_1024, APH_0001, APH_0730, APH_0783, APH_1003, APH_1097, APH_1252, APH_1348, APH_1217, MetaCyc_GHPM_1217_MONOMER, MetaCyc_GHPM_330_MONOMER, MetaCyc_GHPM_560_MONOMER, APH_0300, MetaCyc_GHPM_299_MONOMER, APH_0336, MetaCyc_GHPM_335_MONOMER, APH_0524, APH_0088, MetaCyc_GHPM_88_MONOMER, APH_1233, MetaCyc_GHPM_1233_MONOMER, APH_0170, MetaCyc_GHPM_170_MONOMER, APH_0213, APH_0225, MetaCyc_GHPM_212_MONOMER, MetaCyc_GHPM_224_MONOMER, APH_1119, MetaCyc_GHPM_1119_MONOMER, APH_1279, MetaCyc_GHPM_1279_MONOMER, MetaCyc_GHPM_694_MONOMER, MetaCyc_GHPM_277_MONOMER, MetaCyc_GHPM_1032_MONOMER

Subsystem: Purine metabolism